. (ModelSEED/MicrobiomeNotebooks): Fructose and mannose metabolism
Organism: [Clostridium] hylemonae DSM 15053
9 reactions and 18 genes.
The model file names no subsystems; reactions are grouped by the subsystem or pathway that their identifiers have in BiGG, VMH, KEGG or MetaCyc, so a group may be only a fragment of its pathway.

- GDP-mannose -> H2O + GDP-4-dehydro-D-rhamnose in the cytosol. GDP-mannose 4,6-hydro-lyase (GDP-4-dehydro-6-deoxy-D-mannose-forming) (EC 4.2.1.47), encoded by CNBDFB_14520.
- ATP + D-fructose-1-phosphate -> ADP + H+ + D-fructose-1,6-bisphosphate in the cytosol. ATP:D-fructose-1-phosphate 6-phosphotransferase (EC 2.7.1.56), encoded by CNBDFB_05150 or CNBDFB_14955.
- ATP + L-Rhamnulose -> ADP + H+ + L-Rhamnulose 1-phosphate in the cytosol. ATP:L-rhamnulose 1-phosphotransferase (EC 2.7.1.5), encoded by CNBDFB_15000 or CNBDFB_15640 or CNBDFB_15770.
- L-Rhamnulose 1-phosphate <-> Glycerone-phosphate + L-Lactaldehyde in the cytosol. L-Rhamnulose-1-phosphate lactaldehyde-lyase (EC 4.1.2.19), encoded by CNBDFB_15645.
- D-fructose-1-phosphate <-> Glycerone-phosphate + D-Glyceraldehyde in the cytosol. D-Fructose 1-phosphate D-glyceraldehyde-3-phosphate-lyase (EC 4.1.2.13), encoded by CNBDFB_14685 or CNBDFB_14825 or CNBDFB_15195.
- NAD + Sorbitol <-> NADH + H+ + D-Fructose in the cytosol. D-Glucitol:NAD+ 2-oxidoreductase (EC 1.1.1.124, 1.1.1.138, 1.1.1.14), encoded by CNBDFB_15085 or CNBDFB_15495 or CNBDFB_15605 or CNBDFB_15820 or CNBDFB_16450.
- L-Fucose <-> L-Fuculose in the cytosol. L-fucose aldose-ketose-isomerase (EC 5.3.1.25, 5.3.1.3), encoded by CNBDFB_15745 or CNBDFB_15790.
- ATP + L-Fuculose -> ADP + H+ + L-Fuculose1-phosphate in the cytosol. ATP:L-fuculose 1-phosphotransferase (EC 2.7.1.51), encoded by CNBDFB_15640.
- D-mannose-6-phosphate <-> D-Mannose1-phosphate in the cytosol. D-Mannose 6-phosphate 1,6-phosphomutase (EC 5.4.2.8), encoded by CNBDFB_00740.

Genes: CNBDFB_14520, CNBDFB_15640, CNBDFB_05150, CNBDFB_14955, CNBDFB_15000, CNBDFB_15770, CNBDFB_14685, CNBDFB_14825, CNBDFB_15195, CNBDFB_15085, CNBDFB_15495, CNBDFB_15605, CNBDFB_15820, CNBDFB_16450, CNBDFB_15745, CNBDFB_15790, CNBDFB_15645, CNBDFB_00740